868_or_mb1_mdr_rdr_dp_mb2_lib_bz_fix (JorgeAEP/JorgeEspejel_MasterThesis): Iron uptake and metabolism
Organism: an organism or community that the file does not name
7 reactions and 10 genes.
The model file names no subsystems; reactions are grouped by the subsystem or pathway that their identifiers have in BiGG, VMH, KEGG or MetaCyc, so a group may be only a fragment of its pathway.

1. Iron transport from ferric dicitrate via ABC system  periplasm
   ATP [cytosol] + Fe(III)dicitrate [periplasm] + H2O [cytosol] → ADP [cytosol] + Fe(III)dicitrate [cytosol] + H+ [cytosol] + Phosphate [cytosol]
   Genes: NCJNGA_04875

2. Ferric dicitrate chelation
   2 Citrate + Iron (Fe3+) ⇌ Fe(III)dicitrate  (cytosol)
   Genes: none (spontaneous)

3. Ferric dicitrate reductase  fmn
   Reduced FMN + 2 Fe(III)dicitrate → 4 Citrate + 2 Fe2+ + FMN + 2 H+  (cytosol)
   Genes: NCJNGA_01642

4. Ferrypioverdine  Pputida specific  Ton dependent transport
   Ferrypyoverdine P putida KT2440 specific [extracellular space] + H+ [periplasm] → Ferrypyoverdine P putida KT2440 specific [periplasm] + H+ [cytosol]
   Genes: (NCJNGA_00235 and NCJNGA_00369 and NCJNGA_01068 and NCJNGA_03426) or (NCJNGA_00235 and NCJNGA_00369 and NCJNGA_03426 and NCJNGA_04566)

5. Ferrypyoverdine  dissociation reduction  Pputida specific
   2 Ferrypyoverdine P putida KT2440 specific + Reduced pyrroloquinoline-quinone ⇌ 2 Fe2+ + 2 H+ + Pyrroloquinoline-quinone + 2 Pyoverdine P putida specific  (periplasm)

6. Pyoverdine export system
   ATP [cytosol] + H2O [cytosol] + Pyoverdine P putida specific [periplasm] → ADP [cytosol] + H+ [cytosol] + Phosphate [cytosol] + Pyoverdine P putida specific [extracellular space]
   Genes: NCJNGA_01771 and NCJNGA_04556 and NCJNGA_04557

7. Ferripyoverdine complex formation  P putida KT2440 specific
   Iron (Fe3+) + Pyoverdine P putida specific ⇌ Ferrypyoverdine P putida KT2440 specific  (extracellular space)
   Genes: none (spontaneous)

Genes: NCJNGA_04875, NCJNGA_01642, NCJNGA_00235, NCJNGA_00369, NCJNGA_01068, NCJNGA_03426, NCJNGA_04566, NCJNGA_01771, NCJNGA_04556, NCJNGA_04557